One subsystem of NP_bin_2_pep (JianfengLiu1/Biohydrogen_GEMs_iMeta), a genome-scale metabolic model of an organism or community that the file does not name: 8 reactions and 8 genes.
The model file names no subsystems; reactions are grouped by the subsystem or pathway that their identifiers have in BiGG, VMH, KEGG or MetaCyc, so a group may be only a fragment of its pathway.

1. Alanine racemase, EC 5.1.1.1
   L-Alanine <-> D-Alanine  (cytosol)
   Genes: NP_bin_2_GM000187 or NP_bin_2_GM000666

2. L-alanine transaminase, EC 2.6.1.2
   2-Oxoglutarate + L-Alanine <-> L-Glutamate + Pyruvate  (cytosol)
   Genes: NP_bin_2_GM001141

3. Aspartate transaminase, EC 2.6.1.1
   2-Oxoglutarate + L-Aspartate <-> L-Glutamate + Oxaloacetate  (cytosol)
   Genes: NP_bin_2_GM001141

4. L-asparaginase, EC 3.5.1.1, 3.5.1.38, 3.5.5.4
   L-Asparagine + H2O -> L-Aspartate + Ammonium  (periplasm)
   Genes: NP_bin_2_GM001403

5. L-asparaginase, EC 3.5.1.1, 3.5.1.38, 3.5.5.4
   L-Asparagine + H2O -> L-Aspartate + Ammonium  (cytosol)
   Genes: NP_bin_2_GM000190 or NP_bin_2_GM000755 or NP_bin_2_GM001403

6. Asparagine synthase (glutamine-hydrolysing), EC 6.3.5.4
   L-Aspartate + ATP + L-Glutamine + H2O -> AMP + L-Asparagine + L-Glutamate + H+ + Diphosphate  (cytosol)
   Genes: NP_bin_2_GM000755

7. Asparagine synthetase, EC 6.3.1.1, 6.3.5.4
   L-Aspartate + ATP + Ammonium -> AMP + L-Asparagine + H+ + Diphosphate  (cytosol)
   Genes: NP_bin_2_GM000604

8. L-aspartase, EC 4.3.1.1
   L-Aspartate -> Fumarate + Ammonium  (cytosol)
   Genes: NP_bin_2_GM000231

Subsystem: Alanine and Aspartate Metabolism